One subsystem of SRR9274778.asm1 (Gibbons-Lab/2021_microbiome_course_data), a genome-scale metabolic model of an organism or community that the file does not name: 9 reactions and 16 genes.
The model file names no subsystems; reactions are grouped by the subsystem or pathway that their identifiers have in BiGG, VMH, KEGG or MetaCyc, so a group may be only a fragment of its pathway.

1. Glutaminase, EC 1.4.1.13, 1.4.7.1, 3.5.1.2, 3.5.1.38, 4.3.3.6, 6.3.4.2, 6.3.5.2, 6.3.5.4, 6.3.5.5
   L-Glutamine + H2O → L-Glutamate + Ammonium  (periplasm)
   Genes: k141_194_173 or k141_21_27

2. UDP N acetylglucosamine diphosphorylase, EC 2.7.7.23
   N-Acetyl-D-glucosamine 1-phosphate + H+ + UTP ⇌ Diphosphate + UDP-N-acetyl-D-galactosamine  (cytosol)

3. Glutamine synthetase, EC 6.3.1.2
   ATP + L-Glutamate + Ammonium → ADP + L-Glutamine + H+ + Phosphate  (cytosol)
   Genes: k141_116_1

4. Glutaminase, EC 1.4.1.13, 1.4.7.1, 3.5.1.2, 3.5.1.38, 4.3.3.6, 6.3.4.2, 6.3.5.2, 6.3.5.4, 6.3.5.5
   L-Glutamine + H2O → L-Glutamate + Ammonium  (cytosol)
   Genes: k141_114_8 or k141_147_161 or k141_147_162 or k141_147_52 or k141_194_173 or k141_217_47 or k141_24_5 or k141_88_17

5. Glutamate Decarboxylase, EC 4.1.1.15
   L-Glutamate + H+ → 4-Aminobutanoate + CO2  (cytosol)
   Genes: k141_147_51 or k141_82_64

6. Glutamate dehydrogenase  NAD, EC 1.4.1.2, 1.4.1.3, 1.4.1.4
   L-Glutamate + H2O + NAD+ ⇌ 2-Oxoglutarate + H+ + NADH + Ammonium  (cytosol)
   Genes: k141_171_18

7. Glutamate dehydrogenase (NADP), EC 1.4.1.13, 1.4.1.3, 1.4.1.4
   L-Glutamate + H2O + NADP+ ⇌ 2-Oxoglutarate + H+ + NADPH + Ammonium  (cytosol)
   Genes: k141_171_18 or (k141_147_171 and k141_24_5)

8. Glutamate synthase  NADH2, EC 1.4.1.14
   2-Oxoglutarate + L-Glutamine + H+ + NADH → 2 L-Glutamate + NAD+  (cytosol)
   Genes: k141_147_171 or k141_147_21 or k141_24_5 or (k141_147_171 and k141_147_172)

9. Glutamate synthase (NADPH), EC 1.4.1.13
   2-Oxoglutarate + L-Glutamine + H+ + NADPH → 2 L-Glutamate + NADP+  (cytosol)
   Genes: k141_147_171 or k141_147_21 or k141_24_5 or (k141_147_171 and k141_147_172) or (k141_147_171 and k141_24_5)

Subsystem: Glutamate metabolism